Butanoate metabolism in Staphylococcus epidermidis UC7032
Subsystem of AGORA2 Staphylococcus epidermidis UC7032, a genome-scale metabolic model of Staphylococcus epidermidis UC7032, version 2.01. It holds 7 reactions and 11 genes.

- 2-Oxoglutarate + proton + Nicotinamide adenine dinucleotide - reduced ⇌ 2-hydroxyglutarate + Nicotinamide adenine dinucleotide in the cytosol. 2-hydroxyglutarate dehydrogenase (EC 1.1.99.2), encoded by WP_002496783.1.
- (S)-2-Acetolactate + proton → (R)-Acetoin + Carbon dioxide in the cytosol. acetolactate decarboxylase (EC 4.1.1.5), encoded by L086_RS07815 or WP_002501333.1. MetaNetX MNXR79588.
- (R)-Acetoin + Coenzyme A + Nicotinamide adenine dinucleotide ⇌ Acetaldehyde + Acetyl-CoA + proton + Nicotinamide adenine dinucleotide - reduced in the cytosol. acetoin dehydrogenase complex (EC 2.3.1.190), encoded by L086_RS02795 and L086_RS02810 and L086_RS02800 and L086_RS02805. MetaNetX MNXR9077.
- R R 2 3 Butanediol + Nicotinamide adenine dinucleotide ⇌ (R)-Acetoin + proton + Nicotinamide adenine dinucleotide - reduced in the cytosol. R R butanediol dehydrogenase (EC 1.1.1.4), encoded by L086_RS01770. MetaNetX MNXR79587.
- crotonoyl-CoA(4-) + proton + Nicotinamide adenine dinucleotide - reduced ⇌ Butanoyl-CoA + Nicotinamide adenine dinucleotide in the cytosol. acyl-CoA dehydrogenase (butanoyl-CoA) (EC 1.3.8.1), encoded by L086_RS09310. MetaNetX MNXR410.
- Acetoacetyl-CoA + proton + Nicotinamide adenine dinucleotide phosphate - reduced → (S)-3-hydroxybutanoyl-CoA(4-) + Nicotinamide adenine dinucleotide phosphate in the cytosol. acetoacetyl-CoA reductase reversible, encoded by WP_002458105.1 or WP_002458105.1.
- (S,S)-2,3-Butanediol + Nicotinamide adenine dinucleotide ⇌ (S)-Acetoin + proton + Nicotinamide adenine dinucleotide - reduced in the cytosol. (S,S)-Butane-2,3-diol:NAD+ oxidoreductase (EC 1.1.1.76), encoded by L086_RS03080. MetaNetX MNXR7182.

Genes: WP_002496783.1, L086_RS07815, WP_002501333.1, L086_RS09310, L086_RS02795, L086_RS02810, L086_RS02800, L086_RS02805, L086_RS01770, WP_002458105.1, L086_RS03080